# Fatty acid degradation - Methanosarcina sp. Kolksee
KEGG pathway mek00071
Organism: Methanosarcina sp. Kolksee (Prokaryotes > Archaea > Methanobacteriota > Methanosarcina)
Derived from the reference map by orthology, which does not show that the pathway is active here.
Class: Metabolism > Lipid metabolism

## Reactions
* 3-Oxohexanoyl-CoA <=> Butanoyl-CoA + Acetyl-CoA. Acetyl-CoA + Butanoyl-CoA <=> CoA + 3-Oxohexanoyl-CoA (R01177, EC 2.3.1.9). Catalysed by acetyl-CoA C-acetyltransferase: MSKOL_2879.
* Acetoacetyl-CoA <=> Acetyl-CoA. 2 Acetyl-CoA <=> CoA + Acetoacetyl-CoA (R00238, EC 2.3.1.9). Catalysed by acetyl-CoA C-acetyltransferase: MSKOL_2879.
* Primary alcohol <=> Aldehyde. Primary alcohol + NAD+ <=> Aldehyde + NADH + H+ (R00623, EC 1.1.1.1). Catalysed by alcohol dehydrogenase: MSKOL_1725.
